Transport, Inner Membrane in an organism or community that the file does not name (part 2 of 2)
Subsystem of SRR9221964.asm1 (Gibbons-Lab/2021_microbiome_course_data), a genome-scale metabolic model of an organism or community that the file does not name. It holds 257 reactions and 161 genes.
The model file names no subsystems; reactions are grouped by the subsystem or pathway that their identifiers have in BiGG, VMH, KEGG or MetaCyc, so a group may be only a fragment of its pathway.

129. Ammonia transport out via proton antiport
   H+ [periplasm] + Ammonium [cytosol] → H+ [cytosol] + Ammonium [periplasm]
   Genes: k141_1990_39

130. NMN permease (periplasm)
   NMN [periplasm] → NMN [cytosol]
   Genes: k141_1296_11

131. Nitrate transport via ABC system (periplasm), EC 3.6.3.26
   ATP [cytosol] + H2O [cytosol] + Nitrate [periplasm] → ADP [cytosol] + H+ [cytosol] + Nitrate [cytosol] + Phosphate [cytosol]
   Genes: k141_1105_133 or k141_141_2 or (k141_1105_133 and k141_141_2) or (k141_1326_69 and k141_141_2) or (k141_1105_133 and k141_1326_68 and k141_141_2) or (k141_1105_133 and k141_141_2 and k141_141_3) or (k141_1326_68 and k141_1326_69 and k141_141_2) or (k141_1326_69 and k141_141_2 and k141_141_3) or (k141_1105_133 and k141_1326_68 and k141_141_2 and k141_141_3) or (k141_1326_68 and k141_1326_69 and k141_141_2 and k141_141_3)

132. Oxaloacetate transport via proton symport 2 H  periplasm
   2 H+ [periplasm] + Oxaloacetate [periplasm] → 2 H+ [cytosol] + Oxaloacetate [cytosol]
   Genes: k141_482_2

133. Orotate transport via proton symport (2 H) (periplasm)
   2 H+ [periplasm] + Orotate [periplasm] → 2 H+ [cytosol] + Orotate [cytosol]
   Genes: k141_482_2

134. Phosphatidate transport via ABC system (n-C12:0, periplasm)
   ATP [cytosol] + H2O [cytosol] + 1,2-didodecanoyl-sn-glycerol 3-phosphate [cytosol] → ADP [cytosol] + H+ [cytosol] + 1,2-didodecanoyl-sn-glycerol 3-phosphate [periplasm] + Phosphate [cytosol]
   Genes: k141_542_19

135. Phosphatidate transport via ABC system (n-C14:0, periplasm)
   ATP [cytosol] + H2O [cytosol] + 1,2-ditetradecanoyl-sn-glycerol 3-phosphate [cytosol] → ADP [cytosol] + H+ [cytosol] + 1,2-ditetradecanoyl-sn-glycerol 3-phosphate [periplasm] + Phosphate [cytosol]
   Genes: k141_542_19

136. Phosphatidate transport via ABC system (n-C14:1, periplasm)
   ATP [cytosol] + H2O [cytosol] + 1,2-ditetradec-7-enoyl-sn-glycerol 3-phosphate [cytosol] → ADP [cytosol] + H+ [cytosol] + 1,2-ditetradec-7-enoyl-sn-glycerol 3-phosphate [periplasm] + Phosphate [cytosol]
   Genes: k141_542_19

137. Phosphatidate transport via ABC system (n-C16:0, periplasm)
   ATP [cytosol] + H2O [cytosol] + 1,2-dihexadecanoyl-sn-glycerol 3-phosphate [cytosol] → ADP [cytosol] + H+ [cytosol] + 1,2-dihexadecanoyl-sn-glycerol 3-phosphate [periplasm] + Phosphate [cytosol]
   Genes: k141_542_19

138. Phosphatidate transport via ABC system (n-C16:1, periplasm)
   ATP [cytosol] + H2O [cytosol] + 1,2-dihexadec-9-enoyl-sn-glycerol 3-phosphate [cytosol] → ADP [cytosol] + H+ [cytosol] + 1,2-dihexadec-9-enoyl-sn-glycerol 3-phosphate [periplasm] + Phosphate [cytosol]
   Genes: k141_542_19

139. Phosphatidate transport via ABC system (n-C18:0, periplasm)
   ATP [cytosol] + H2O [cytosol] + 1,2-dioctadecanoyl-sn-glycerol 3-phosphate [cytosol] → ADP [cytosol] + H+ [cytosol] + 1,2-dioctadecanoyl-sn-glycerol 3-phosphate [periplasm] + Phosphate [cytosol]
   Genes: k141_542_19

140. Phosphatidate transport via ABC system (n-C18:1, periplasm)
   ATP [cytosol] + H2O [cytosol] + 1,2-dioctadec-11-enoyl-sn-glycerol 3-phosphate [cytosol] → ADP [cytosol] + H+ [cytosol] + 1,2-dioctadec-11-enoyl-sn-glycerol 3-phosphate [periplasm] + Phosphate [cytosol]
   Genes: k141_542_19

141. Phosphatidylethanolamine transport via ABC system (n-C12:0, periplasm)
   ATP [cytosol] + H2O [cytosol] + Phosphatidylethanolamine (didodecanoyl, n-C12:0) [cytosol] → ADP [cytosol] + H+ [cytosol] + Phosphatidylethanolamine (didodecanoyl, n-C12:0) [periplasm] + Phosphate [cytosol]
   Genes: k141_542_19

142. Phosphatidylethanolamine transport via ABC system (n-C14:0, periplasm)
   ATP [cytosol] + H2O [cytosol] + Phosphatidylethanolamine (ditetradecanoyl, n-C14:0) [cytosol] → ADP [cytosol] + H+ [cytosol] + Phosphatidylethanolamine (ditetradecanoyl, n-C14:0) [periplasm] + Phosphate [cytosol]
   Genes: k141_542_19

143. Phosphatidylethanolamine transport via ABC system (n-C14:1, periplasm)
   ATP [cytosol] + H2O [cytosol] + Phosphatidylethanolamine (ditetradec-7-enoyl, n-C14:1) [cytosol] → ADP [cytosol] + H+ [cytosol] + Phosphatidylethanolamine (ditetradec-7-enoyl, n-C14:1) [periplasm] + Phosphate [cytosol]
   Genes: k141_542_19

144. Phosphatidylethanolamine transport via ABC system (n-C16:0, periplasm)
   ATP [cytosol] + H2O [cytosol] + Phosphatidylethanolamine (dihexadecanoyl, n-C16:0) [cytosol] → ADP [cytosol] + H+ [cytosol] + Phosphatidylethanolamine (dihexadecanoyl, n-C16:0) [periplasm] + Phosphate [cytosol]
   Genes: k141_542_19

145. Phosphatidylethanolamine transport via ABC system (n-C16:1, periplasm)
   ATP [cytosol] + H2O [cytosol] + Phosphatidylethanolamine (dihexadec-9enoyl, n-C16:1) [cytosol] → ADP [cytosol] + H+ [cytosol] + Phosphatidylethanolamine (dihexadec-9enoyl, n-C16:1) [periplasm] + Phosphate [cytosol]
   Genes: k141_542_19

146. Phosphatidylethanolamine transport via ABC system (n-C18:0, periplasm)
   ATP [cytosol] + H2O [cytosol] + Phosphatidylethanolamine (dioctadecanoyl, n-C18:0) [cytosol] → ADP [cytosol] + H+ [cytosol] + Phosphatidylethanolamine (dioctadecanoyl, n-C18:0) [periplasm] + Phosphate [cytosol]
   Genes: k141_542_19

147. Phosphatidylethanolamine transport via ABC system (n-C18:1, periplasm)
   ATP [cytosol] + H2O [cytosol] + Phosphatidylethanolamine (dioctadec-11-enoyl, n-C18:1) [cytosol] → ADP [cytosol] + H+ [cytosol] + Phosphatidylethanolamine (dioctadec-11-enoyl, n-C18:1) [periplasm] + Phosphate [cytosol]
   Genes: k141_542_19

148. Phosphatidylglycerol transport via ABC system (n-C12:0, periplasm)
   ATP [cytosol] + H2O [cytosol] + Phosphatidylglycerol (didodecanoyl, n-C12:0) [cytosol] → ADP [cytosol] + H+ [cytosol] + Phosphatidylglycerol (didodecanoyl, n-C12:0) [periplasm] + Phosphate [cytosol]
   Genes: k141_542_19

149. Phosphatidylglycerol transport via ABC system (n-C14:0, periplasm)
   ATP [cytosol] + H2O [cytosol] + Phosphatidylglycerol (ditetradecanoyl, n-C14:0) [cytosol] → ADP [cytosol] + H+ [cytosol] + Phosphatidylglycerol (ditetradecanoyl, n-C14:0) [periplasm] + Phosphate [cytosol]
   Genes: k141_542_19

150. Phosphatidylglycerol transport via ABC system (n-C14:1, periplasm)
   ATP [cytosol] + H2O [cytosol] + Phosphatidylglycerol (ditetradec-7-enoyl, n-C14:1) [cytosol] → ADP [cytosol] + H+ [cytosol] + Phosphatidylglycerol (ditetradec-7-enoyl, n-C14:1) [periplasm] + Phosphate [cytosol]
   Genes: k141_542_19

151. Phosphatidylglycerol transport via ABC system (n-C16:0, periplasm)
   ATP [cytosol] + H2O [cytosol] + Phosphatidylglycerol (dihexadecanoyl, n-C16:0) [cytosol] → ADP [cytosol] + H+ [cytosol] + Phosphatidylglycerol (dihexadecanoyl, n-C16:0) [periplasm] + Phosphate [cytosol]
   Genes: k141_542_19

152. Phosphatidylglycerol transport via ABC system (n-C16:1, periplasm)
   ATP [cytosol] + H2O [cytosol] + Phosphatidylglycerol (dihexadec-9-enoyl, n-C16:1) [cytosol] → ADP [cytosol] + H+ [cytosol] + Phosphatidylglycerol (dihexadec-9-enoyl, n-C16:1) [periplasm] + Phosphate [cytosol]
   Genes: k141_542_19

153. Phosphatidylglycerol transport via ABC system (n-C18:0, periplasm)
   ATP [cytosol] + H2O [cytosol] + Phosphatidylglycerol (dioctadecanoyl, n-C18:0) [cytosol] → ADP [cytosol] + H+ [cytosol] + Phosphatidylglycerol (dioctadecanoyl, n-C18:0) [periplasm] + Phosphate [cytosol]
   Genes: k141_542_19

154. Phosphatidylglycerol transport via ABC system (n-C18:1, periplasm)
   ATP [cytosol] + H2O [cytosol] + Phosphatidylglycerol (dioctadec-11-enoyl, n-C18:1) [cytosol] → ADP [cytosol] + H+ [cytosol] + Phosphatidylglycerol (dioctadec-11-enoyl, n-C18:1) [periplasm] + Phosphate [cytosol]
   Genes: k141_542_19

155. Phosphatidylglycerophosphate transport via ABC system (n-C12:0, periplasm)
   ATP [cytosol] + H2O [cytosol] + Phosphatidylglycerophosphate (didodecanoyl, n-C12:0) [cytosol] → ADP [cytosol] + H+ [cytosol] + Phosphatidylglycerophosphate (didodecanoyl, n-C12:0) [periplasm] + Phosphate [cytosol]
   Genes: k141_542_19

156. Phosphatidylglycerophosphate transport via ABC system (n-C14:0, periplasm)
   ATP [cytosol] + H2O [cytosol] + Phosphatidylglycerophosphate (ditetradecanoyl, n-C14:0) [cytosol] → ADP [cytosol] + H+ [cytosol] + Phosphatidylglycerophosphate (ditetradecanoyl, n-C14:0) [periplasm] + Phosphate [cytosol]
   Genes: k141_542_19

157. Phosphatidylglycerophosphate transport via ABC system (n-C14:1, periplasm)
   ATP [cytosol] + H2O [cytosol] + Phosphatidylglycerophosphate (ditetradec-7-enoyl, n-C14:1) [cytosol] → ADP [cytosol] + H+ [cytosol] + Phosphatidylglycerophosphate (ditetradec-7-enoyl, n-C14:1) [periplasm] + Phosphate [cytosol]
   Genes: k141_542_19

158. Phosphatidylglycerophosphate transport via ABC system (n-C16:0, periplasm)
   ATP [cytosol] + H2O [cytosol] + Phosphatidylglycerophosphate (dihexadecanoyl, n-C16:0) [cytosol] → ADP [cytosol] + H+ [cytosol] + Phosphatidylglycerophosphate (dihexadecanoyl, n-C16:0) [periplasm] + Phosphate [cytosol]
   Genes: k141_542_19

159. Phosphatidylglycerophosphate transport via ABC system (n-C16:1, periplasm)
   ATP [cytosol] + H2O [cytosol] + Phosphatidylglycerophosphate (dihexadec-9-enoyl, n-C16:1) [cytosol] → ADP [cytosol] + H+ [cytosol] + Phosphatidylglycerophosphate (dihexadec-9-enoyl, n-C16:1) [periplasm] + Phosphate [cytosol]
   Genes: k141_542_19

160. Phosphatidylglycerophosphate transport via ABC system (n-C18:0, periplasm)
   ATP [cytosol] + H2O [cytosol] + Phosphatidylglycerophosphate (dioctadecanoyl, n-C18:0) [cytosol] → ADP [cytosol] + H+ [cytosol] + Phosphatidylglycerophosphate (dioctadecanoyl, n-C18:0) [periplasm] + Phosphate [cytosol]
   Genes: k141_542_19

161. Phosphatidylglycerophosphate transport via ABC system (n-C18:1, periplasm)
   ATP [cytosol] + H2O [cytosol] + Phosphatidylglycerophosphate (dioctadec-11-enoyl, n-C18:1) [cytosol] → ADP [cytosol] + H+ [cytosol] + Phosphatidylglycerophosphate (dioctadec-11-enoyl, n-C18:1) [periplasm] + Phosphate [cytosol]
   Genes: k141_542_19

162. Phosphate transport in via three Na+ symporter (periplasm)
   3 Sodium [periplasm] + Phosphate [periplasm] → 3 Sodium [cytosol] + Phosphate [cytosol]
   Genes: k141_1572_31

163. Na+/Propionate symporter (periplasm)
   Sodium [periplasm] + Propionate (n-C3:0) [periplasm] → Sodium [cytosol] + Propionate (n-C3:0) [cytosol]
   Genes: k141_153_1

164. Propanol transport in via proton symport (periplasm)
   H+ [periplasm] + 1-Propanol [periplasm] → H+ [cytosol] + 1-Propanol [cytosol]

165. L-Prolinylglycine (Pro-Gly) transport via ABC system (periplasm)
   ATP [cytosol] + H2O [cytosol] + L-Prolinylglycine [periplasm] → ADP [cytosol] + H+ [cytosol] + Phosphate [cytosol] + L-Prolinylglycine [cytosol]
   Genes: (k141_983_1 and k141_98_18 and k141_98_19 and k141_98_21) or (k141_98_18 and k141_98_19 and k141_98_20 and k141_98_21) or (k141_1272_26 and k141_98_18 and k141_98_19 and k141_98_20 and k141_98_21) or (k141_186_12 and k141_98_18 and k141_98_19 and k141_98_20 and k141_98_21) or (k141_983_1 and k141_98_18 and k141_98_19 and k141_98_21 and k141_98_22) or (k141_98_18 and k141_98_19 and k141_98_20 and k141_98_21 and k141_98_22)

166. L-proline transport via ABC system (periplasm)
   ATP [cytosol] + H2O [cytosol] + L-Proline [periplasm] → ADP [cytosol] + H+ [cytosol] + Phosphate [cytosol] + L-Proline [cytosol]
   Genes: k141_1105_133 or k141_1484_43 or k141_1963_12 or k141_802_2 or (k141_459_2 and k141_821_2) or (k141_1206_1 and k141_1518_1 and k141_1518_2)

167. Na+/Proline-L symporter (periplasm)
   Sodium [periplasm] + L-Proline [periplasm] → Sodium [cytosol] + L-Proline [cytosol]
   Genes: k141_153_1

168. Pseudouridine transport via permease
   Pseudouridine [periplasm] → Pseudouridine [cytosol]
   Genes: k141_1803_206

169. Putrescine transport via ABC system (periplasm), EC 3.6.3.31
   ATP [cytosol] + H2O [cytosol] + Putrescine [periplasm] → ADP [cytosol] + H+ [cytosol] + Phosphate [cytosol] + Putrescine [cytosol]
   Genes: k141_1478_2 or k141_223_2 or k141_517_10 or (k141_223_2 and k141_223_3 and k141_72_26) or (k141_24_32 and k141_517_11 and k141_72_25) or (k141_517_10 and k141_517_11 and k141_517_12) or (k141_517_10 and k141_517_11 and k141_517_12 and k141_517_9) or (k141_517_10 and k141_517_11 and k141_517_12 and k141_72_23)

170. Putrescine/ornithine antiporter (periplasm)
   Ornithine [cytosol] + Putrescine [periplasm] ⇌ Ornithine [periplasm] + Putrescine [cytosol]
   Genes: k141_2034_4

171. Ornithine transport via ABC system (periplasm), EC 3.6.3.21
   ATP [cytosol] + H2O [cytosol] + Ornithine [periplasm] → ADP [cytosol] + H+ [cytosol] + Ornithine [cytosol] + Phosphate [cytosol]
   Genes: k141_198_10 or k141_698_148 or (k141_1207_2 and k141_198_10) or (k141_1545_22 and k141_198_10) or (k141_198_10 and k141_712_2) or (k141_1207_2 and k141_1545_20 and k141_198_10 and k141_722_9)

172. Putrescine transport in via proton symport
   H+ [periplasm] + Putrescine [periplasm] → H+ [cytosol] + Putrescine [cytosol]
   Genes: k141_2034_4

173. P methyltoluene passive diffusion
   P-methyltoluene [periplasm] → P-methyltoluene [cytosol]

174. R 3 Hydroxy acid transport diffusion C70   periplasm
   3 hydroxyheptanoic acid [periplasm] ⇌ 3 hydroxyheptanoic acid [cytosol]

175. R 3 Hydroxy acid transport diffusion C90   periplasm
   3 hydroxynonanoic acid [periplasm] ⇌ 3 hydroxynonanoic acid [cytosol]

176. R 3 Hydroxyphenyl acid transport diffusion C100   periplasm
   3 Hydroxy 10 phenyldecanoic acid [periplasm] ⇌ 3 Hydroxy 10 phenyldecanoic acid [cytosol]

177. R 3 Hydroxyphenyl acid transport diffusion C50   periplasm
   3 Hydroxy 5 phenylpentanoic acic [periplasm] ⇌ 3 Hydroxy 5 phenylpentanoic acic [cytosol]

178. R 3 Hydroxyphenyl acid transport diffusion C60   periplasm
   3 Hydroxy 6 phenylhexanoic acid [periplasm] ⇌ 3 Hydroxy 6 phenylhexanoic acid [cytosol]

179. R 3 Hydroxyphenyl acid transport diffusion C70   periplasm
   3 Hydroxy 7 phenylheptanoic acid [periplasm] ⇌ 3 Hydroxy 7 phenylheptanoic acid [cytosol]

180. R 3 Hydroxyphenyl acid transport diffusion C80   periplasm
   3 Hydroxy 8 phenyloctanoic acid [periplasm] ⇌ 3 Hydroxy 8 phenyloctanoic acid [cytosol]

181. R 3 Hydroxyphenyl acid transport diffusion C90   periplasm
   3 Hydroxy 9 phenylnonanoic acid [periplasm] ⇌ 3 Hydroxy 9 phenylnonanoic acid [cytosol]

182. R 3 Hydroxyacetylthio acid transport diffusion C60   periplasm
   3 Hydroxy 6acetylthiohexanoic acid [periplasm] ⇌ 3 Hydroxy 6acetylthiohexanoic acid [cytosol]

183. D-ribose transport via ABC system (periplasm), EC 3.6.3.17
   ATP [cytosol] + H2O [cytosol] + D-Ribose [periplasm] → ADP [cytosol] + H+ [cytosol] + Phosphate [cytosol] + D-Ribose [cytosol]
   Genes: k141_1150_1 or k141_1307_42 or k141_264_1

184. Salmochelin S4 transport via ABC system periplasm
   ATP [cytosol] + H2O [cytosol] + Salmochelin-S4 [cytosol] → ADP [cytosol] + H+ [cytosol] + Phosphate [cytosol] + Salmochelin-S4 [periplasm]
   Genes: k141_1098_17 or k141_542_19

185. Sulfite transport via ABC system (periplasm)
   ATP [cytosol] + H2O [cytosol] + Sulfite [periplasm] → ADP [cytosol] + H+ [cytosol] + Phosphate [cytosol] + Sulfite [cytosol]
   Genes: k141_223_2 or (k141_1257_44 and k141_223_2)

186. Sucrose transport via PEP:Pyr  (periplasm)
   Phosphoenolpyruvate [cytosol] + Sucrose [periplasm] → Pyruvate [cytosol] + Sucrose 6-phosphate [cytosol]
   Genes: k141_698_131 or (k141_148_3 and k141_24_21 and k141_24_23) or (k141_148_3 and k141_1803_149 and k141_24_21 and k141_24_23)

187. D Tagatose transport via PEPPyr PTS periplasm
   Phosphoenolpyruvate [cytosol] + D-Tagatose [periplasm] → Pyruvate [cytosol] + D-Tagatose-1-phosphate [cytosol]
   Genes: k141_1680_16 and k141_24_23

188. D-tartrate transport via proton symport (3 H) (periplasm)
   3 H+ [periplasm] + D-tartrate [periplasm] → 3 H+ [cytosol] + D-tartrate [cytosol]
   Genes: k141_1964_4

189. Thymidine transport in via proton symport (periplasm)
   H+ [periplasm] + Thymidine [periplasm] → H+ [cytosol] + Thymidine [cytosol]
   Genes: k141_1803_206

190. Trinitrotoluene transport via diffusion  periplasm to cytosol  irreversible
   2 4 6 Trinitrotoluene [periplasm] → 2 4 6 Trinitrotoluene [cytosol]

191. Toluene transport via diffusion
   Toluene [periplasm] → Toluene [cytosol]

192. Trehalose transport via PEP:Pyr PTS (periplasm), EC 2.7.1.69
   Phosphoenolpyruvate [cytosol] + Trehalose [periplasm] → Pyruvate [cytosol] + Alpha,alpha'-Trehalose 6-phosphate [cytosol]
   Genes: (k141_1680_44 and k141_24_21) or (k141_148_3 and k141_24_21 and k141_24_23) or (k141_148_3 and k141_1680_44 and k141_24_21 and k141_24_23)

193. Tetracycline transport
   H+ [periplasm] + Tetracycline [periplasm] → H+ [cytosol] + Tetracycline [cytosol]

194. Uric acid transporter
   H+ [periplasm] + Urate [periplasm] → H+ [cytosol] + Urate [cytosol]
   Genes: k141_1990_63

195. Uracil transport in via proton symport (periplasm)
   H+ [periplasm] + Uracil [periplasm] → H+ [cytosol] + Uracil [cytosol]
   Genes: k141_1326_35 or k141_1596_1 or k141_1990_63

196. Urea transport via facilitate diffusion (periplasm)
   Urea [periplasm] ⇌ Urea [cytosol]

197. Uridine transport in via proton symport (periplasm)
   H+ [periplasm] + Uridine [periplasm] → H+ [cytosol] + Uridine [cytosol]

198. Xanthine transport in via proton symport (periplasm)
   H+ [periplasm] + Xanthine [periplasm] → H+ [cytosol] + Xanthine [cytosol]
   Genes: k141_1326_35 or k141_1990_63

199. D-xylose transport via ABC system (periplasm)
   ATP [cytosol] + H2O [cytosol] + D-Xylose [periplasm] → ADP [cytosol] + H+ [cytosol] + Phosphate [cytosol] + D-Xylose [cytosol]
   Genes: k141_1307_42

200. D-xylose transport in via proton symport (periplasm)
   H+ [periplasm] + D-Xylose [periplasm] → H+ [cytosol] + D-Xylose [cytosol]
   Genes: k141_1572_61

201. Autoinducer-2 ABC transporter
   ATP [cytosol] + H2O [cytosol] + (2R,4S)-2-methyl-2,3,3,4-tetrahydroxytetrahydrofuran [periplasm] → ADP [cytosol] + H+ [cytosol] + (2R,4S)-2-methyl-2,3,3,4-tetrahydroxytetrahydrofuran [cytosol] + Phosphate [cytosol]
   Genes: k141_1150_1

202. Quorum signal AI-2 exporter
   (2R,4S)-2-methyl-2,3,3,4-tetrahydroxytetrahydrofuran [cytosol] → (2R,4S)-2-methyl-2,3,3,4-tetrahydroxytetrahydrofuran [periplasm]
   Genes: k141_1105_146

203. L-arabinose transport via ABC system (periplasm), EC 3.6.3.17
   L-Arabinose [periplasm] + ATP [cytosol] + H2O [cytosol] → ADP [cytosol] + L-Arabinose [cytosol] + H+ [cytosol] + Phosphate [cytosol]
   Genes: k141_1150_1 or k141_1241_1

204. L-arabinose transport via proton antiport (periplasm)
   L-Arabinose [cytosol] + H+ [periplasm] → L-Arabinose [periplasm] + H+ [cytosol]
   Genes: k141_1000_2

205. Cadmium (Cd+2) transport out via proton antiport (periplasm)
   Cadmium [cytosol] + H+ [periplasm] + Potassium [periplasm] → Cadmium [periplasm] + H+ [cytosol] + Potassium [cytosol]
   Genes: k141_1081_1 or k141_1675_2 or (k141_1081_1 and k141_1803_191)

206. Ammonium transport out via K+ antiport (periplasm)
   Potassium [cytosol] + Ammonium [periplasm] → Potassium [periplasm] + Ammonium [cytosol]
   Genes: k141_1098_27 or k141_602_2

207. Cobalt transport out via proton antiporter (periplasm)
   Co2+ [cytosol] + H+ [periplasm] + Potassium [periplasm] → Co2+ [periplasm] + H+ [cytosol] + Potassium [cytosol]
   Genes: k141_1081_1 or k141_1675_2 or (k141_1081_1 and k141_1803_191)

208. Iron(II) transport out via antiport (periplasm)
   Fe2+ [cytosol] + H+ [periplasm] + Potassium [periplasm] → Fe2+ [periplasm] + H+ [cytosol] + Potassium [cytosol]
   Genes: k141_1081_1 or (k141_1081_1 and k141_1803_191)

209. Iron (II) transport via ABC system (GTP) (periplasm)
   Fe2+ [periplasm] + GTP [cytosol] + H2O [cytosol] → Fe2+ [cytosol] + GDP [cytosol] + H+ [cytosol] + Phosphate [cytosol]
   Genes: k141_1148_29 or k141_1326_76

210. Nickel transport out via antiport (periplasm)
   H+ [periplasm] + Potassium [periplasm] + Nickel [cytosol] → H+ [cytosol] + Potassium [cytosol] + Nickel [periplasm]
   Genes: k141_1081_1 or k141_1675_2 or (k141_1081_1 and k141_1803_191)

211. Zinc transport out via antiport (periplasm)
   H+ [periplasm] + Potassium [periplasm] + Zinc [cytosol] → H+ [cytosol] + Potassium [cytosol] + Zinc [periplasm]
   Genes: k141_1081_1 or k141_1675_2 or (k141_1081_1 and k141_1803_191)

212. Citrate transport out via proton antiport (periplasm)
   Citrate [cytosol] + H+ [periplasm] → Citrate [periplasm] + H+ [cytosol]

213. Citrate transport via sodium symport  periplasm
   Citrate [periplasm] + Sodium [periplasm] → Citrate [cytosol] + Sodium [cytosol]
   Genes: k141_657_3

214. Citrate transport periplasm
   Citrate [periplasm] → Citrate [cytosol]
   Genes: k141_657_3

215. D-carnitine transport via ABC system (periplasm)
   ATP [cytosol] + D-Carnitine [periplasm] + H2O [cytosol] → ADP [cytosol] + D-Carnitine [cytosol] + H+ [cytosol] + Phosphate [cytosol]
   Genes: k141_1484_43 or k141_1963_12

216. L-carnitine/D-carnitine antiporter (periplasm)
   D-Carnitine [cytosol] + L-Carnitine [periplasm] → D-Carnitine [periplasm] + L-Carnitine [cytosol]

217. Chromate transport via ABC system (periplasm)
   ATP [cytosol] + Chromate [periplasm] + H2O [cytosol] → ADP [cytosol] + Chromate [cytosol] + H+ [cytosol] + Phosphate [cytosol]
   Genes: k141_223_2 or (k141_1257_44 and k141_223_2)

218. Chromate transport out via proton antiport (cytoplasm to periplasm)
   Chromate [cytosol] + H+ [periplasm] → Chromate [periplasm] + H+ [cytosol]
   Genes: k141_555_40

219. L-cysteine export via ABC system (cytoplasm to periplasm), EC 3.6.3.21
   ATP [cytosol] + L-Cysteine [cytosol] + H2O [cytosol] → ADP [cytosol] + L-Cysteine [periplasm] + H+ [cytosol] + Phosphate [cytosol]
   Genes: (k141_1098_16 and k141_1257_95) or (k141_1257_95 and k141_542_20) or (k141_1257_95 and k141_933_2)

220. L-cysteine uptake via ABC system (periplasm), EC 3.6.3.21
   ATP [cytosol] + L-Cysteine [periplasm] + H2O [cytosol] → ADP [cytosol] + L-Cysteine [cytosol] + H+ [cytosol] + Phosphate [cytosol]
   Genes: (k141_1207_2 and k141_1545_20 and k141_246_7) or (k141_1207_2 and k141_712_2 and k141_722_10)

221. D-arabinose transport via ABC system (periplasm)
   D Arabinose [periplasm] + ATP [cytosol] + H2O [cytosol] → ADP [cytosol] + D Arabinose [cytosol] + H+ [cytosol] + Phosphate [cytosol]
   Genes: k141_1241_1

222. D-arabinose transport via proton antiport (periplasm)
   D Arabinose [cytosol] + H+ [periplasm] → D Arabinose [periplasm] + H+ [cytosol]
   Genes: k141_1000_2

223. Formate transport via proton symport (uptake only, periplasm)
   Formate [periplasm] + H+ [periplasm] → Formate [cytosol] + H+ [cytosol]
   Genes: k141_1148_218

224. Formate transport via diffusion (cytoplasm to periplasm)
   Formate [cytosol] → Formate [periplasm]
   Genes: k141_1148_218

225. Glycine betaine transport via ABC system (periplasm)
   ATP [cytosol] + Glycine betaine [periplasm] + H2O [cytosol] → ADP [cytosol] + Glycine betaine [cytosol] + H+ [cytosol] + Phosphate [cytosol]
   Genes: k141_1105_133 or k141_1272_5 or k141_1484_43 or k141_1803_201 or (k141_1413_16 and k141_1990_20)

226. Glycine betaine transport via proton antiport (periplasm)
   Glycine betaine [cytosol] + H+ [periplasm] → Glycine betaine [periplasm] + H+ [cytosol]

227. Glycine transport in via sodium symport (periplasm)
   Glycine [periplasm] + Sodium [periplasm] → Glycine [cytosol] + Sodium [cytosol]
   Genes: k141_1844_48

228. Glycine transport via facillitated diffusion
   Glycine [cytosol] ⇌ Glycine [periplasm]

229. Glutathione export via ABC system (cytoplasm to periplasm)
   ATP [cytosol] + Reduced glutathione [cytosol] + H2O [cytosol] → ADP [cytosol] + Reduced glutathione [periplasm] + H+ [cytosol] + Phosphate [cytosol]
   Genes: k141_542_19 or (k141_1098_16 and k141_1257_95) or (k141_1257_95 and k141_542_20) or (k141_1257_95 and k141_933_2)

230. Reduced glutathione via ABC system (periplasm)
   ATP [cytosol] + Reduced glutathione [periplasm] + H2O [cytosol] → ADP [cytosol] + Reduced glutathione [cytosol] + H+ [cytosol] + Phosphate [cytosol]
   Genes: (k141_1272_28 and k141_1272_30 and k141_186_12 and k141_98_21) or (k141_1272_28 and k141_1272_30 and k141_98_21 and k141_98_22) or (k141_1272_28 and k141_1844_120 and k141_98_21 and k141_98_22)

231. L-isoleucine transport via ABC system (periplasm)
   ATP [cytosol] + H2O [cytosol] + L-Isoleucine [periplasm] → ADP [cytosol] + H+ [cytosol] + L-Isoleucine [cytosol] + Phosphate [cytosol]
   Genes: k141_459_2 or (k141_459_2 and k141_821_2) or (k141_1206_1 and k141_1518_1 and k141_1518_2)

232. L-isoleucine transport out via proton antiport (periplasm)
   H+ [periplasm] + L-Isoleucine [cytosol] → H+ [cytosol] + L-Isoleucine [periplasm]
   Genes: k141_1257_99

233. L-isoleucine reversible transport via proton symport (periplasm)
   H+ [periplasm] + L-Isoleucine [periplasm] → H+ [cytosol] + L-Isoleucine [cytosol]
   Genes: k141_1803_235

234. L-leucine transport via ABC system (periplasm)
   ATP [cytosol] + H2O [cytosol] + L-Leucine [periplasm] → ADP [cytosol] + H+ [cytosol] + L-Leucine [cytosol] + Phosphate [cytosol]
   Genes: k141_459_2 or (k141_459_2 and k141_821_2) or (k141_1206_1 and k141_1518_1 and k141_1518_2)

235. L-leucine transport out via proton antiport (periplasm)
   H+ [periplasm] + L-Leucine [cytosol] → H+ [cytosol] + L-Leucine [periplasm]
   Genes: k141_1257_99

236. L-leucine reversible transport via proton symport (periplasm)
   H+ [periplasm] + L-Leucine [periplasm] → H+ [cytosol] + L-Leucine [cytosol]
   Genes: k141_1803_235

237. Melibiose transport in via symport (periplasm)
   H+ [periplasm] + Melibiose [periplasm] → H+ [cytosol] + Melibiose [cytosol]
   Genes: k141_1148_171 or k141_1572_61

238. Melibiose transport in via antiport (periplasm)
   H+ [periplasm] + Melibiose [cytosol] → H+ [cytosol] + Melibiose [periplasm]
   Genes: k141_1000_2

239. L-methionine transport via ABC system (periplasm)
   ATP [cytosol] + H2O [cytosol] + L-Methionine [periplasm] → ADP [cytosol] + H+ [cytosol] + L-Methionine [cytosol] + Phosphate [cytosol]
   Genes: (k141_698_147 and k141_698_148) or (k141_1206_1 and k141_1518_1 and k141_1518_2) or (k141_1484_43 and k141_1484_44 and k141_1484_45) or (k141_1484_43 and k141_698_146 and k141_698_147) or (k141_464_2 and k141_698_147 and k141_698_148) or (k141_698_146 and k141_698_147 and k141_698_148)

240. L-methionine tranport out via proton antiport (periplasm)
   H+ [periplasm] + L-Methionine [cytosol] → H+ [cytosol] + L-Methionine [periplasm]
   Genes: k141_1257_99

241. Manganese transport in via permease (no H+)
   Manganese [cytosol] → Manganese [periplasm]
   Genes: k141_1326_13

242. Manganese (Mn+2) transport in via proton symport (periplasm)
   H+ [periplasm] + Manganese [periplasm] → H+ [cytosol] + Manganese [cytosol]
   Genes: k141_1680_32

243. Protoheme transport via ABC system  periplasm to cytosol
   ATP [cytosol] + H2O [cytosol] + Protoheme [periplasm] → ADP [cytosol] + H+ [cytosol] + Protoheme [cytosol] + Phosphate [cytosol]
   Genes: k141_1105_11 and k141_2012_2

244. Protoheme transport via ABC system (periplasm), EC 3.6.3.41
   ATP [cytosol] + H2O [cytosol] + Protoheme [cytosol] → ADP [cytosol] + H+ [cytosol] + Protoheme [periplasm] + Phosphate [cytosol]
   Genes: (k141_1829_4 and k141_31_1) or (k141_1829_2 and k141_1829_4 and k141_31_1)

245. L-phenylalanine reversible transport via proton symport (periplasm)
   H+ [periplasm] + L-Phenylalanine [periplasm] → H+ [cytosol] + L-Phenylalanine [cytosol]
   Genes: k141_371_2

246. L-phenylalanine transport out (periplasm)
   L-Phenylalanine [cytosol] → L-Phenylalanine [periplasm]
   Genes: k141_371_2

247. Spermidine transport via ABC system (periplasm), EC 3.6.3.31
   ATP [cytosol] + H2O [cytosol] + Spermidine [periplasm] → ADP [cytosol] + H+ [cytosol] + Phosphate [cytosol] + Spermidine [cytosol]
   Genes: k141_1478_2 or k141_517_10 or (k141_223_2 and k141_223_3 and k141_72_26) or (k141_24_32 and k141_517_11 and k141_72_25) or (k141_517_10 and k141_517_11 and k141_517_12 and k141_517_9)

248. Spermidine transport out via proton antiport (periplasm)
   H+ [periplasm] + Spermidine [cytosol] → H+ [cytosol] + Spermidine [periplasm]

249. L-threonine transport via ABC system (periplasm)
   ATP [cytosol] + H2O [cytosol] + L-Threonine [periplasm] → ADP [cytosol] + H+ [cytosol] + Phosphate [cytosol] + L-Threonine [cytosol]
   Genes: k141_459_2 or (k141_459_2 and k141_821_2)

250. L-threonine efflux transport via proton antiport (periplasm)
   H+ [periplasm] + L-Threonine [cytosol] → H+ [cytosol] + L-Threonine [periplasm]
   Genes: k141_689_1

251. L-tryptophan reversible transport via proton symport (periplasm)
   H+ [periplasm] + L-Tryptophan [periplasm] → H+ [cytosol] + L-Tryptophan [cytosol]
   Genes: k141_371_2

252. L-tryptophan transport out (periplasm)
   L-Tryptophan [cytosol] → L-Tryptophan [periplasm]
   Genes: k141_371_2

253. L-tyrosine reversible transport via proton symport (periplasm)
   H+ [periplasm] + L-Tyrosine [periplasm] → H+ [cytosol] + L-Tyrosine [cytosol]
   Genes: k141_371_2

254. L-tyrosine transport out (periplasm)
   L-Tyrosine [cytosol] → L-Tyrosine [periplasm]
   Genes: k141_371_2

255. L-valine transport via ABC system (periplasm)
   ATP [cytosol] + H2O [cytosol] + L-Valine [periplasm] → ADP [cytosol] + H+ [cytosol] + Phosphate [cytosol] + L-Valine [cytosol]
   Genes: k141_459_2 or (k141_459_2 and k141_821_2) or (k141_1206_1 and k141_1518_1 and k141_1518_2)

256. L-valine transport out via proton antiport (periplasm)
   H+ [periplasm] + L-Valine [cytosol] → H+ [cytosol] + L-Valine [periplasm]
   Genes: k141_1257_99

257. L-valine reversible transport via proton symport (periplasm)
   H+ [periplasm] + L-Valine [periplasm] → H+ [cytosol] + L-Valine [cytosol]
   Genes: k141_1803_235